Pathway: Carbon metabolism - Leptospira interrogans serovar Lai 56601
KEGG pathway lil01200
Organism: Leptospira interrogans serovar Lai 56601 (Prokaryotes > Bacteria > Spirochaetota > Leptospira)
Derived from the reference map by orthology, which does not show that the pathway is active here.
Class: Pathway map

Carbon metabolism is the most basic aspect of life. This map presents an overall view of central carbon metabolism, where the number of carbons is shown for each compound denoted by a circle, excluding a cofactor (CoA, CoM, THF, or THMPT) that is replaced by an asterisk. The map contains carbon utilization pathways of glycolysis (map00010), pentose phosphate pathway (map00030), and citrate cycle (map00020), and six known carbon fixation pathways (map00710 and map00720) as well as some pathways of methane metabolism (map00680). The six carbon fixation pathways are: (1) reductive pentose phosphate cycle (Calvin cycle) in plants and cyanobacteria that perform oxygenic photosynthesis, (2) reductive citrate cycle in photosynthetic green sulfur bacteria and some chemolithoautotrophs, (3) 3-hydroxypropionate bi-cycle in photosynthetic green nonsulfur bacteria, two variants of 4-hydroxybutyrate pathways in Crenarchaeota called (4) hydroxypropionate-hydroxybutyrate cycle and (5) dicarboxylate-hydroxybutyrate cycle, and (6) reductive acetyl-CoA pathway in methanogenic bacteria.

[Glycolysis (Embden-Meyerhof pathway), glucose => pyruvate (module M00001, complete in this genome)]
1) alpha-D-Glucose => alpha-D-Glucose 6-phosphate. ATP + alpha-D-Glucose <=> ADP + alpha-D-Glucose 6-phosphate (R01786, EC 2.7.1.2). Catalysed by glucokinase: nagC (LA_1437).
2) alpha-D-Glucose 6-phosphate <=> D-Fructose 6-phosphate (R13199, EC 5.3.1.9). Catalysed by glucose-6-phosphate isomerase: pgi (LA_3888).
3) D-Fructose 6-phosphate => D-Fructose 1,6-bisphosphate. ATP + D-Fructose 6-phosphate <=> ADP + D-Fructose 1,6-bisphosphate (R00756, EC 2.7.1.11). Catalysed by 6-phosphofructokinase 1: pfkA (LB_111).
4) D-Fructose 1,6-bisphosphate <=> Glycerone phosphate + D-Glyceraldehyde 3-phosphate (R01068, EC 4.1.2.13). Catalysed by fructose-bisphosphate aldolase, class I: fbaB (LA_1532).
5) Glycerone phosphate <=> D-Glyceraldehyde 3-phosphate. D-Glyceraldehyde 3-phosphate <=> Glycerone phosphate (R01015, EC 5.3.1.1). Catalysed by triosephosphate isomerase (TIM): tpiA (LA_1696).
6) D-Glyceraldehyde 3-phosphate <=> 3-Phospho-D-glyceroyl phosphate. D-Glyceraldehyde 3-phosphate + Orthophosphate + NAD+ <=> 3-Phospho-D-glyceroyl phosphate + NADH + H+ (R01061, EC 1.2.1.12). Catalysed by glyceraldehyde 3-phosphate dehydrogenase (phosphorylating): gapA (LA_1704).
7) 3-Phospho-D-glyceroyl phosphate <=> 3-Phospho-D-glycerate. ATP + 3-Phospho-D-glycerate <=> ADP + 3-Phospho-D-glyceroyl phosphate (R01512, EC 2.7.2.3). Catalysed by phosphoglycerate kinase: pgk (LA_1703).
8) 3-Phospho-D-glycerate <=> 2-Phospho-D-glycerate. 2-Phospho-D-glycerate <=> 3-Phospho-D-glycerate (R01518, EC 5.4.2.12). Catalysed by 2,3-bisphosphoglycerate-independent phosphoglycerate mutase: gpmI (LA_0439).
9) 2-Phospho-D-glycerate <=> Phosphoenolpyruvate. 2-Phospho-D-glycerate <=> Phosphoenolpyruvate + H2O (R00658, EC 4.2.1.11). Catalysed by enolase 1/2/3: eno (LA_1951).
10) Phosphoenolpyruvate => Pyruvate. ATP + Pyruvate <=> ADP + Phosphoenolpyruvate (R00200, EC 2.7.1.40). Catalysed by pyruvate kinase: pykF (LA_2924), pykF (LB_353).

[Citrate cycle (TCA cycle, Krebs cycle) (module M00009, complete in this genome)]
1) Acetyl-CoA + Oxaloacetate <=> Citrate. Citrate + CoA <=> Acetyl-CoA + H2O + Oxaloacetate (R00351, EC 2.3.3.1). Catalysed by citrate synthase: gltA (LA_0671), gltA (LA_0790).
2) Citrate => Isocitrate. Citrate <=> cis-Aconitate + H2O (R01325, EC 4.2.1.3). Catalysed by aconitate hydratase: acnA (LB_327). Then: Isocitrate <=> cis-Aconitate + H2O (R01900, EC 4.2.1.3). Catalysed by aconitate hydratase: acnA. Alternatively: Citrate <=> Isocitrate (R01324, EC 4.2.1.3). Catalysed by aconitate hydratase: acnA.
3) Isocitrate => 2-Oxoglutarate. Isocitrate + NADP+ <=> Oxalosuccinate + NADPH + H+ (R01899, EC 1.1.1.42). Catalysed by isocitrate dehydrogenase: icd (LA_4067), leuB (LA_4171). Then: Oxalosuccinate <=> 2-Oxoglutarate + CO2 (R00268, EC 1.1.1.42). Catalysed by isocitrate dehydrogenase: icd, leuB. Alternatively: Isocitrate + NADP+ <=> 2-Oxoglutarate + CO2 + NADPH + H+ (R00267, EC 1.1.1.42). Catalysed by isocitrate dehydrogenase: icd, leuB.
4) 2-Oxoglutarate + Enzyme N6-(lipoyl)lysine => [Dihydrolipoyllysine-residue succinyltransferase] S-succinyldihydrolipoyllysine. 2-Oxoglutarate + Thiamin diphosphate <=> 3-Carboxy-1-hydroxypropyl-ThPP + CO2 (R00621, EC 1.2.4.2). Catalysed by 2-oxoglutarate dehydrogenase E1 component: sucA (LA_1224). Then: 3-Carboxy-1-hydroxypropyl-ThPP + Enzyme N6-(lipoyl)lysine <=> [Dihydrolipoyllysine-residue succinyltransferase] S-succinyldihydrolipoyllysine + Thiamin diphosphate (R03316, EC 1.2.4.2). Catalysed by 2-oxoglutarate dehydrogenase E1 component: sucA. Alternatively: 2-Oxoglutarate + Enzyme N6-(lipoyl)lysine <=> [Dihydrolipoyllysine-residue succinyltransferase] S-succinyldihydrolipoyllysine + CO2 (R01700, EC 1.2.4.2). Catalysed by 2-oxoglutarate dehydrogenase E1 component: sucA.
5) [Dihydrolipoyllysine-residue succinyltransferase] S-succinyldihydrolipoyllysine => Succinyl-CoA + Enzyme N6-(dihydrolipoyl)lysine. Succinyl-CoA + Enzyme N6-(dihydrolipoyl)lysine <=> CoA + [Dihydrolipoyllysine-residue succinyltransferase] S-succinyldihydrolipoyllysine (R02570, EC 2.3.1.61). Catalysed by 2-oxoglutarate dehydrogenase E2 component (dihydrolipoamide succinyltransferase): aceF (LA_1222).
6) Enzyme N6-(dihydrolipoyl)lysine => Enzyme N6-(lipoyl)lysine. Enzyme N6-(dihydrolipoyl)lysine + NAD+ <=> Enzyme N6-(lipoyl)lysine + NADH + H+ (R07618, EC 1.8.1.4). Catalysed by dihydrolipoyl dehydrogenase: lpd (LA_1223), lpd (LA_2886).
7) Succinyl-CoA <=> Succinate. ATP + Succinate + CoA <=> ADP + Orthophosphate + Succinyl-CoA (R00405, EC 6.2.1.5). Catalysed by succinyl-CoA synthetase alpha subunit: sucD (LA_1101); succinyl-CoA synthetase beta subunit: sucC (LA_1102).
8) Succinate <=> Fumarate. Quinone + Succinate <=> Hydroquinone + Fumarate (R02164, EC 1.3.5.1). Catalysed by succinate dehydrogenase flavoprotein subunit: sdhA (LA_1897); succinate dehydrogenase iron-sulfur subunit: LA_1896; succinate dehydrogenase cytochrome b subunit: LA_1898.
9) Fumarate <=> (S)-Malate. (S)-Malate <=> Fumarate + H2O (R01082, EC 4.2.1.2). Catalysed by fumarate hydratase, class II: fumC (LA_0185).
10) (S)-Malate <=> Oxaloacetate. (S)-Malate + NAD+ <=> Oxaloacetate + NADH + H+ (R00342, EC 1.1.1.37). Catalysed by malate dehydrogenase: mdh (LA_2139).

[Pentose phosphate pathway, non-oxidative phase, fructose-6P => ribose-5P (module M00007, complete in this genome)]
1) D-Fructose 6-phosphate + D-Glyceraldehyde 3-phosphate <=> D-Erythrose 4-phosphate + D-Xylulose 5-phosphate (R01067, EC 2.2.1.1). Catalysed by transketolase: LA_1585, LA_1586, LA_2632, LA_3219.
2) D-Erythrose 4-phosphate + D-Fructose 6-phosphate <=> Sedoheptulose 7-phosphate + D-Glyceraldehyde 3-phosphate. Sedoheptulose 7-phosphate + D-Glyceraldehyde 3-phosphate <=> D-Erythrose 4-phosphate + D-Fructose 6-phosphate (R08575, EC 2.2.1.2). Catalysed by transaldolase: mipB (LA_2286).
3) Sedoheptulose 7-phosphate + D-Glyceraldehyde 3-phosphate <=> D-Ribose 5-phosphate + D-Xylulose 5-phosphate (R01641, EC 2.2.1.1). Catalysed by transketolase: LA_1585, LA_1586, LA_2632, LA_3219.
4) D-Xylulose 5-phosphate <=> D-Ribulose 5-phosphate. D-Ribulose 5-phosphate <=> D-Xylulose 5-phosphate (R01529, EC 5.1.3.1). Catalysed by ribulose-phosphate 3-epimerase: rpe (LA_2394).
5) D-Ribulose 5-phosphate <=> D-Ribose 5-phosphate. D-Ribose 5-phosphate <=> D-Ribulose 5-phosphate (R01056, EC 5.3.1.6). Catalysed by ribose 5-phosphate isomerase B: rpiB (LA_0369).

[Glycine cleavage system (module M00621, complete in this genome)]
1) Glycine + Lipoylprotein <=> [Protein]-S8-aminomethyldihydrolipoyllysine + CO2 (R03425, EC 1.4.4.2). Catalysed by glycine cleavage system P protein (glycine dehydrogenase): gcvP (LA_0360).
2) [Protein]-S8-aminomethyldihydrolipoyllysine + Tetrahydrofolate <=> Dihydrolipoylprotein + 5,10-Methylenetetrahydrofolate + Ammonia (R04125, EC 2.1.2.10). Catalysed by glycine cleavage system T protein (aminomethyltransferase): gcvT (LA_0362).
3) Dihydrolipoylprotein => Lipoylprotein. Dihydrolipoylprotein + NAD+ <=> Lipoylprotein + NADH + H+ (R03815, EC 1.8.1.4). Catalysed by dihydrolipoyl dehydrogenase: lpd.
4) From the substrate of step 2: Glycine + Tetrahydrofolate => Ammonia + 5,10-Methylenetetrahydrofolate. Glycine + Tetrahydrofolate + NAD+ <=> 5,10-Methylenetetrahydrofolate + Ammonia + CO2 + NADH + H+ (R01221, EC 1.4.1.27). Catalysed by glycine cleavage system P protein (glycine dehydrogenase): gcvP; dihydrolipoyl dehydrogenase: lpd; glycine cleavage system T protein (aminomethyltransferase): gcvT; glycine cleavage system H protein: gcvH (LA_0361).

[Serine biosynthesis, glycerate-3P => serine (module M00020, complete in this genome)]
1) 3-Phospho-D-glycerate => 3-Phosphonooxypyruvate. 3-Phospho-D-glycerate + NAD+ <=> 3-Phosphonooxypyruvate + NADH + H+ (R01513, EC 1.1.1.95). Catalysed by D-3-phosphoglycerate dehydrogenase / 2-oxoglutarate reductase: serA (LA_1629), serA (LA_1911).
2) 3-Phosphonooxypyruvate => O-Phospho-L-serine. O-Phospho-L-serine + 2-Oxoglutarate <=> 3-Phosphonooxypyruvate + L-Glutamate (R04173, EC 2.6.1.52). Catalysed by phosphoserine aminotransferase: serC (LA_0366).
3) O-Phospho-L-serine => L-Serine. O-Phospho-L-serine + H2O <=> L-Serine + Orthophosphate (R00582, EC 3.1.3.3). Catalysed by phosphoserine phosphatase: serB (LA_2145).

[Cysteine biosynthesis, serine => cysteine (module M00021, complete in this genome)]
1) L-Serine => O-Acetyl-L-serine. L-Serine + Acetyl-CoA <=> O-Acetyl-L-serine + CoA (R00586, EC 2.3.1.30). Catalysed by serine O-acetyltransferase: cysE (LA_0062), cysE (LA_1821).
2) O-Acetyl-L-serine + Hydrogen sulfide => L-Cysteine. O-Acetyl-L-serine + Hydrogen sulfide <=> L-Cysteine + Acetate (R00897, EC 2.5.1.47). Catalysed by cysteine synthase: cysK (LA_1719), cysK (LA_2097).

[Reductive pentose phosphate cycle (Calvin cycle) (module M00165, partly present)]
1) CO2 + D-Ribulose 1,5-bisphosphate => 3-Phospho-D-glycerate. Reaction R00024. No gene is listed for this step.
2) 3-Phospho-D-glycerate <=> 3-Phospho-D-glyceroyl phosphate. Reaction R01512 (pgk), as in step 7 of module M00001.
3) 3-Phospho-D-glyceroyl phosphate <=> D-Glyceraldehyde 3-phosphate. Reaction R01061 (gapA), as in step 6 of module M00001.
4) D-Glyceraldehyde 3-phosphate <=> Glycerone phosphate. Reaction R01015 (tpiA), as in step 5 of module M00001.
5) D-Glyceraldehyde 3-phosphate + Glycerone phosphate <=> D-Fructose 1,6-bisphosphate. Reaction R01068 (fbaB), as in step 4 of module M00001.
6) D-Fructose 1,6-bisphosphate => D-Fructose 6-phosphate. D-Fructose 1,6-bisphosphate + H2O <=> D-Fructose 6-phosphate + Orthophosphate (R00762, EC 3.1.3.11). Catalysed by fructose-1,6-bisphosphatase I: fbp (LA_2226).
7) D-Fructose 6-phosphate + D-Glyceraldehyde 3-phosphate <=> D-Erythrose 4-phosphate + D-Xylulose 5-phosphate. Reaction R01067 (LA_1585, LA_1586, LA_2632, LA_3219), as in step 1 of module M00007.
8) D-Erythrose 4-phosphate + Glycerone phosphate => Sedoheptulose 1,7-bisphosphate. Sedoheptulose 1,7-bisphosphate <=> Glycerone phosphate + D-Erythrose 4-phosphate (R01829, EC 4.1.2.13). Catalysed by fructose-bisphosphate aldolase, class I: fbaB.
9) From the product of step 7: D-Erythrose 4-phosphate + D-Fructose 6-phosphate <=> Sedoheptulose 7-phosphate + D-Glyceraldehyde 3-phosphate. Reaction R08575 (mipB), as in step 2 of module M00007.
10) From the product of step 8: Sedoheptulose 1,7-bisphosphate => Sedoheptulose 7-phosphate. Reaction R01845. No gene is listed for this step.
11) Sedoheptulose 7-phosphate + D-Glyceraldehyde 3-phosphate <=> D-Ribose 5-phosphate + D-Xylulose 5-phosphate. Reaction R01641 (LA_1585, LA_1586, LA_2632, LA_3219), as in step 3 of module M00007.
12) D-Ribose 5-phosphate <=> D-Ribulose 5-phosphate. Reaction R01056 (rpiB), as in step 5 of module M00007.
13) From the product of step 11: D-Xylulose 5-phosphate <=> D-Ribulose 5-phosphate. Reaction R01529 (rpe), as in step 4 of module M00007.
14) D-Ribulose 5-phosphate => D-Ribulose 1,5-bisphosphate. Reaction R01523. No gene is listed for this step.

[Ethylmalonyl pathway (module M00373, partly present)]
1) Acetyl-CoA <=> Acetoacetyl-CoA. 2 Acetyl-CoA <=> CoA + Acetoacetyl-CoA (R00238, EC 2.3.1.9). Catalysed by acetyl-CoA C-acetyltransferase: paaJ (LA_0828), paaJ (LA_3135), LA_4139.
2) Acetoacetyl-CoA <=> (R)-3-Hydroxybutanoyl-CoA. Reaction R01977. No gene is listed for this step.
3) (R)-3-Hydroxybutanoyl-CoA <=> Crotonoyl-CoA. (R)-3-Hydroxybutanoyl-CoA <=> Crotonoyl-CoA + H2O (R03027, EC 4.2.1.55). Catalysed by 3-hydroxybutyryl-CoA dehydratase: maoC (LA_4115).
4) Crotonoyl-CoA => (2S)-Ethylmalonyl-CoA. (2S)-Ethylmalonyl-CoA + NADP+ <=> Crotonoyl-CoA + CO2 + NADPH + H+ (R09291, EC 1.3.1.85). Catalysed by crotonyl-CoA carboxylase/reductase: adhP (LA_0296).
5) (2S)-Ethylmalonyl-CoA => (2R)-Ethylmalonyl-CoA. Reaction R09979. No gene is listed for this step.
6) (2R)-Ethylmalonyl-CoA <=> (2S)-Methylsuccinyl-CoA (R09292, EC 5.4.99.63). Catalysed by ethylmalonyl-CoA mutase: sbm (LB_074).
7) (2S)-Methylsuccinyl-CoA => 2-Methylfumaryl-CoA. (2S)-Methylsuccinyl-CoA + Electron-transferring flavoprotein <=> 2-Methylfumaryl-CoA + Reduced electron-transferring flavoprotein (R09293, EC 1.3.8.12). Catalysed by (2S)-methylsuccinyl-CoA dehydrogenase: caiA (LA_0560).
8) 2-Methylfumaryl-CoA <=> L-erythro-3-Methylmalyl-CoA. L-erythro-3-Methylmalyl-CoA <=> 2-Methylfumaryl-CoA + H2O (R05076, EC 4.2.1.148). Catalysed by 2-methylfumaryl-CoA hydratase: LA_2627.
9) L-erythro-3-Methylmalyl-CoA <=> Propanoyl-CoA + Glyoxylate. Reaction R00934. No gene is listed for this step.
10) Glyoxylate <=> L-Malyl-CoA. Reaction R00473. No gene is listed for this step.
11) L-Malyl-CoA => (S)-Malate. Reaction R10612. No gene is listed for this step.
12) From the product of step 9: Propanoyl-CoA => (S)-Methylmalonyl-CoA. Reaction R01859. No gene is listed for this step.
13) (S)-Methylmalonyl-CoA => (R)-Methylmalonyl-CoA. Reaction R02765. No gene is listed for this step.
14) (R)-Methylmalonyl-CoA <=> Succinyl-CoA (R00833, EC 5.4.99.2). Catalysed by methylmalonyl-CoA mutase: sbm (LB_273), sbm (LB_274).

[Further reactions]
  Crotonoyl-CoA <=> (S)-3-Hydroxybutanoyl-CoA. (S)-3-Hydroxybutanoyl-CoA <=> Crotonoyl-CoA + H2O (R03026, EC 4.2.1.150). Catalysed by short-chain-enoyl-CoA hydratase: LA_1198.
  Hydrogen peroxide => Oxygen. 2 Hydrogen peroxide <=> Oxygen + 2 H2O (R00009, EC 1.11.1.6). Catalysed by catalase: katE (LA_1859).
  Glycine => L-Serine. 5,10-Methylenetetrahydrofolate + Glycine + H2O <=> Tetrahydrofolate + L-Serine (R00945, EC 2.1.2.1). Catalysed by glycine hydroxymethyltransferase: glyA (LA_1409).
  D-Glycerate => 2-Phospho-D-glycerate. D-Glycerate + ATP <=> 2-Phospho-D-glycerate + ADP (R08572, EC 2.7.1.165). Catalysed by glycerate 2-kinase: gckA (LA_2527).
  D-Glucono-1,5-lactone 6-phosphate => 6-Phospho-D-gluconate. D-Glucono-1,5-lactone 6-phosphate + H2O <=> 6-Phospho-D-gluconate (R02035, EC 3.1.1.31). Catalysed by 6-phosphogluconolactonase: nagB (LA_1621).
  Acetate => Acetyl-CoA. ATP + Acetate + CoA <=> AMP + Diphosphate + Acetyl-CoA (R00235, EC 6.2.1.1). Catalysed by acetyl-CoA synthetase: acs (LA_4254).
  10-Formyltetrahydrofolate => 5,10-Methenyltetrahydrofolate. 5,10-Methenyltetrahydrofolate + H2O <=> 10-Formyltetrahydrofolate + H+ (R01655, EC 3.5.4.9). Catalysed by methylenetetrahydrofolate dehydrogenase (NADP+) / methenyltetrahydrofolate cyclohydrolase: folD (LA_1865).
  5,10-Methenyltetrahydrofolate => 5,10-Methylenetetrahydrofolate. 5,10-Methylenetetrahydrofolate + NADP+ <=> 5,10-Methenyltetrahydrofolate + NADPH (R01220, EC 1.5.1.5). Catalysed by methylenetetrahydrofolate dehydrogenase (NADP+) / methenyltetrahydrofolate cyclohydrolase: folD.
  5,10-Methylenetetrahydrofolate => 5-Methyltetrahydrofolate. 5-Methyltetrahydrofolate + NAD+ <=> 5,10-Methylenetetrahydrofolate + NADH + H+ (R07168, EC 1.5.1.54). Catalysed by methylenetetrahydrofolate reductase (NADH): metF (LB_002).
  Oxaloacetate => Phosphoenolpyruvate. ATP + Oxaloacetate <=> ADP + Phosphoenolpyruvate + CO2 (R00341, EC 4.1.1.49). Catalysed by phosphoenolpyruvate carboxykinase (ATP): pckA (LA_0251).
  (S)-Malate <=> Pyruvate + CO2. (S)-Malate + NADP+ <=> Pyruvate + CO2 + NADPH + H+ (R00216, EC 1.1.1.40). Catalysed by malate dehydrogenase (oxaloacetate-decarboxylating)(NADP+): sfcA (LA_0181).
  D-Ribose 5-phosphate <=> 5-Phospho-alpha-D-ribose 1-diphosphate. ATP + D-Ribose 5-phosphate <=> AMP + 5-Phospho-alpha-D-ribose 1-diphosphate (R01049, EC 2.7.6.1). Catalysed by ribose-phosphate pyrophosphokinase: prsA (LA_3822).
  (Z)-But-2-ene-1,2,3-tricarboxylate <=> (2S,3R)-3-Hydroxybutane-1,2,3-tricarboxylate. (2S,3R)-3-Hydroxybutane-1,2,3-tricarboxylate <=> (Z)-But-2-ene-1,2,3-tricarboxylate + H2O (R04425, EC 4.2.1.99). Catalysed by aconitate hydratase A / 2-methylisocitrate dehydratase: acnA.
  Pyruvate => Acetyl-CoA. Pyruvate + CoA + NAD+ <=> Acetyl-CoA + CO2 + NADH + H+ (R00209, EC 1.2.1.104). Catalysed by pyruvate dehydrogenase E1 component subunit alpha: acoA (LA_2010); pyruvate dehydrogenase E1 component subunit beta: acoB (LA_2009); dihydrolipoyl dehydrogenase: lpd; pyruvate dehydrogenase E2 component (dihydrolipoyllysine-residue acetyltransferase): aceF (LA_2008).
  4-Hydroxybutanoic acid <=> 4-Hydroxybutyryl-CoA. 4-Hydroxybutanoic acid + Acetyl-CoA <=> 4-Hydroxybutyryl-CoA + Acetate (R05336, EC 2.8.3.-). Catalysed by 4-hydroxybutyrate CoA-transferase: ach1 (LB_255).
  2-Oxoglutarate => Succinyl-CoA. 2-Oxoglutarate + CoA + NAD+ <=> Succinyl-CoA + CO2 + NADH + H+ (R08549, EC 1.2.1.105). Catalysed by 2-oxoglutarate dehydrogenase E1 component: sucA; dihydrolipoyl dehydrogenase: lpd; 2-oxoglutarate dehydrogenase E2 component (dihydrolipoamide succinyltransferase): aceF.
  alpha-D-Glucose 6-phosphate <=> beta-D-Fructose 6-phosphate (R02740, EC 5.3.1.9). Catalysed by glucose-6-phosphate isomerase: pgi.

[Modules complete in this genome]
  Serine biosynthesis, glycerate-3P => serine (M00020)
  Cysteine biosynthesis, serine => cysteine (M00021)
  Citrate cycle, first carbon oxidation, oxaloacetate => 2-oxoglutarate (M00010)
  Citrate cycle, second carbon oxidation, 2-oxoglutarate => oxaloacetate (M00011)
  Glycolysis, core module involving three-carbon compounds (M00002)
  PRPP biosynthesis, ribose-5P => PRPP (M00005)
  Glycolysis (Embden-Meyerhof pathway), glucose => pyruvate (M00001)
  Pentose phosphate pathway, non-oxidative phase, fructose-6P => ribose-5P (M00007)
  Citrate cycle (TCA cycle, Krebs cycle) (M00009)
  Glycine cleavage system (M00621)
  Pyruvate oxidation, pyruvate => acetyl-CoA (M00307)
